Fructose and mannose metabolism in an organism or community that the file does not name
Subsystem of Pseudomonas_E_qingdaonensis_S5_bc5_testmultiplegenomes (TheMEMOLab/SalmonMicrobialGenomeAtlas_SMGA), a genome-scale metabolic model of an organism or community that the file does not name. It holds 7 reactions and 10 genes.
The model file names no subsystems; reactions are grouped by the subsystem or pathway that their identifiers have in BiGG, VMH, KEGG or MetaCyc, so a group may be only a fragment of its pathway.

reaction | equation | compartment | EC | gene rule | PMID
R_rxn01329: D mannose 6 phosphate 1 6 phosphomutase | D-Mannose 6-phosphate <=> D-Mannose 1-phosphate | cytosol | 5.4.2.8 | Pseudomonas_E_qingdaonensis_S5_bc5__testmultiplegenomes.RAST.CDS.5043 or Pseudomonas_E_qingdaonensis_S5_bc5__testmultiplegenomes.RAST.CDS.5044 | -
R_rxn00640: GDP D mannose 1 phosphate guanylyltransferase | GDP + D-Mannose 1-phosphate => Phosphate + GDP-D-mannose | cytosol | 2.7.7.22 | Pseudomonas_E_qingdaonensis_S5_bc5__testmultiplegenomes.RAST.CDS.3174 or Pseudomonas_E_qingdaonensis_S5_bc5__testmultiplegenomes.RAST.CDS.4081 or Pseudomonas_E_qingdaonensis_S5_bc5__testmultiplegenomes.RAST.CDS.4082 | -
R_rxn00638: GDP D mannose NAD plus 6 oxidoreductase | H2O + 2 NAD+ + GDP-D-mannose <=> 3 H+ + 2 NADH + GDP D mannuronate | cytosol | 1.1.1.132 | Pseudomonas_E_qingdaonensis_S5_bc5__testmultiplegenomes.RAST.CDS.1443 | -
R_rxn00641: GTP alpha D mannose 1 phosphate guanylyltransferase | GTP + D-Mannose 1-phosphate => Diphosphate + GDP-D-mannose | cytosol | 2.7.7.13 | Pseudomonas_E_qingdaonensis_S5_bc5__testmultiplegenomes.RAST.CDS.4081 or Pseudomonas_E_qingdaonensis_S5_bc5__testmultiplegenomes.RAST.CDS.3174 or Pseudomonas_E_qingdaonensis_S5_bc5__testmultiplegenomes.RAST.CDS.4082 | -
R_rxn01492: ATP D fructose 1 phosphate 6 phosphotransferase | ATP + D-Fructose 1-phosphate => H+ + ADP + D-Fructose 1,6-bisphosphate | cytosol | 2.7.1.56 | Pseudomonas_E_qingdaonensis_S5_bc5__testmultiplegenomes.RAST.CDS.6321 | -
R_rxn01870: D Fructose 1 phosphate D glyceraldehyde 3 phosphate lyase | D-Fructose 1-phosphate <=> Dihydroxyacetone phosphate + D-Glyceraldehyde | cytosol | 4.1.2.13 | Pseudomonas_E_qingdaonensis_S5_bc5__testmultiplegenomes.RAST.CDS.5790 or Pseudomonas_E_qingdaonensis_S5_bc5__testmultiplegenomes.RAST.CDS.5791 | -
R_rxn03886: D sorbitol 6 phosphate NAD 2 oxidoreductase | NAD+ + D-Sorbitol 6-phosphate <=> H+ + NADH + D-Fructose 6-phosphate | cytosol | 1.1.1.140 | Pseudomonas_E_qingdaonensis_S5_bc5__testmultiplegenomes.RAST.CDS.56 | -